Cardiolipin Biosynthesis CL(a-13:0/i-24:0/i-16:0/i-19:0)[rac] (SMP0536774)

Organism: Mus musculus
Category: Metabolite Pathway / Metabolic

Description:
Cardiolipin (CL) is an important component of the inner mitochondrial membrane where it constitutes about 20% of the total lipid composition. It is essential for the optimal function of numerous enzymes that are involved in mitochondrial energy metabolism (Wikipedia). Cardiolipin biosynthesis occurs mainly in the mitochondria, but there also exists an alternative synthesis route for CDP-diacylglycerol that takes place in the endoplasmic reticulum. This second route may supplement this pathway. All membrane-localized enzymes are coloured dark green in the image. First, dihydroxyacetone phosphate (or glycerone phosphate) from glycolysis is used by the cytosolic enzyme glycerol-3-phosphate dehydrogenase [NAD(+)] to synthesize sn-glycerol 3-phosphate. Second, the mitochondrial outer membrane enzyme glycerol-3-phosphate acyltransferase esterifies an acyl-group to the sn-1 position of sn-glycerol 3-phosphate to form 1-acyl-sn-glycerol 3-phosphate (lysophosphatidic acid or LPA). Third, the enzyme 1-acyl-sn-glycerol-3-phosphate acyltransferase converts LPA into phosphatidic acid (PA or 1,2-diacyl-sn-glycerol 3-phosphate) by esterifying an acyl-group to the sn-2 position of the glycerol backbone. PA is then transferred to the inner mitochondrial membrane to continue cardiolipin synthesis. Fourth, magnesium-dependent phosphatidate cytidylyltransferase catalyzes the conversion of PA into CDP-diacylglycerol. Fifth, CDP-diacylglycerol--glycerol-3-phosphate 3-phosphatidyltransferase synthesizes phosphatidylglycerophosphate (PGP). Sixth, phosphatidylglycerophosphatase and protein-tyrosine phosphatase dephosphorylates PGP to form phosphatidylglycerol (PG). Last, cardiolipin synthase catalyzes the synthesis of cardiolipin by transferring a phosphatidyl group from a second CDP-diacylglycerol to PG. It requires a divalent metal cation cofactor.

Reactions among these elements:
1. Dihydroxyacetone phosphate + NADH => Glycerol 3-phosphate + NAD; enzyme: Glycerol-3-phosphate dehydrogenase [NAD(+)], cytoplasmic (Gpd1)
2. Anteisotridecanoyl-CoA + Glycerol 3-phosphate => Coenzyme A + LysoPA(a-13:0/0:0); enzyme: Glycerol-3-phosphate acyltransferase
3. LysoPA(a-13:0/0:0) + Isotetracosanoyl-CoA => PA(a-13:0/i-24:0) + Coenzyme A; enzyme: 1-Acyl-sn-glycerol-3-phosphate acyltransferase epsilon
4. Cytidine triphosphate + PA(a-13:0/i-24:0) => Pyrophosphate + CDP-DG(a-13:0/i-24:0); enzyme: Phosphatidate cytidylyltransferase 2
5. CDP-DG(a-13:0/i-24:0) + Glycerol 3-phosphate => PGP(a-13:0/i-24:0) + Cytidine monophosphate; enzyme: CDP-diacylglycerol--glycerol-3-phosphate 3-phosphatidyltransferase, mitochondrial

Proteins:
Glycerol-3-phosphate dehydrogenase [NAD(+)], cytoplasmic (Gpd1, P13707); Glycerol-3-phosphate dehydrogenase [NAD(+)], cytoplasmic (Gpd1, Q5DTS5); 1-Acyl-sn-glycerol-3-phosphate acyltransferase epsilon (Agpat5, Q9D1E8); 1-acyl-sn-glycerol-3-phosphate acyltransferase epsilon (Agpat5, Q8CGN6); Phosphatidate cytidylyltransferase 2 (Cds2, Q99L43); Phosphatidate cytidylyltransferase 2 (Cds2, Q6NSU1); CDP-diacylglycerol--glycerol-3-phosphate 3-phosphatidyltransferase, mitochondrial (Pgs1, Q8BHF7); CDP-diacylglycerol--glycerol-3-phosphate 3-phosphatidyltransferase, mitochondrial (Pgs1, Q8R4R7); Phosphatidylglycerophosphatase and protein-tyrosine phosphatase 1 (Ptpmt1, Q66GT5); Phosphatidylglycerophosphatase and protein-tyrosine phosphatase 1 (Ptpmt1, Q9D622); Glycerol-3-phosphate acyltransferase; Cardiolipin synthase

Genes in the diagram:
Gpam, Crls1

Metabolites:
Anteisotridecanoyl-CoA; CDP-DG(a-13:0/i-24:0); CDP-DG(i-16:0/i-19:0); Coenzyme A; Cytidine monophosphate; Cytidine triphosphate; Dihydroxyacetone phosphate; Glycerol 3-phosphate; Hydrogen Ion; Isotetracosanoyl-CoA; LysoPA(a-13:0/0:0); NAD; NADH; PA(a-13:0/i-24:0); PG(16:0/16:0); PGP(a-13:0/i-24:0); Phosphate; Pyrophosphate; Water

References:
PMID 3027100, PMID 3755721, PMID 3015943, PMID 1721057, PMID 16682971, PMID 16141072